Glucosinolate biosynthesis in Tetragenococcus halophilus (strain DSM 20338 / JCM 20259 / NCIMB 9735 / NBRC 12172)
Subsystem of Path2Models BMID000000141113, a genome-scale metabolic model of Tetragenococcus halophilus (strain DSM 20338 / JCM 20259 / NCIMB 9735 / NBRC 12172). It holds 3 reactions and 3 genes.
The model assigns no subsystems; reactions are grouped by the KEGG pathway of their KEGG reaction, so a group may be only a fragment of its pathway. Arrows are two-way because the pipeline did not curate directions.

1. L-Valine:2-oxoglutarate aminotransferase, EC 2.6.1.42, 2.6.1.6
   3-methyl-2-oxobutanoate + L-glutamate ⇌ L-valine zwitterion + 2-oxoglutarate  (intracellular)
   Genes: TEH_05710 or TEH_15470 or MetaCyc_GJV6_573_MONOMER

2. L-Isoleucine:2-oxoglutarate aminotransferase, EC 2.6.1.42, 2.6.1.67
   2-oxoglutarate + L-isoleucine zwitterion ⇌ (S)-3-methyl-2-oxovalerate + L-glutamate  (intracellular)
   Genes: TEH_05710 or MetaCyc_GJV6_573_MONOMER

3. L-Leucine:2-oxoglutarate aminotransferase, EC 2.6.1.42, 2.6.1.6, 2.6.1.67
   4-methyl-2-oxopentanoate + L-glutamate ⇌ L-leucine zwitterion + 2-oxoglutarate  (intracellular)
   Genes: TEH_05710 or MetaCyc_GJV6_573_MONOMER

Genes: TEH_05710, TEH_15470, MetaCyc_GJV6_573_MONOMER